glutathione-peroxide redox reactions in an organism or community that the file does not name
Subsystem of L_lactis_310 (DriesClose/Validation-PaRMMoSaHN), a genome-scale metabolic model of an organism or community that the file does not name. It holds 5 reactions and 4 genes.

1. glutathione:NAD+ oxidoreductase, EC 1.8.1.7, 1.6.4.2
   NAD + 2 GSH <=> H+ + NADH + Oxidized glutathione  (cytosol)
   Genes: MAHDIM_00650 or MAHDIM_04955 or MAHDIM_11785

2. glutathione:NADP+ oxidoreductase, EC 1.8.1.7, 1.6.4.2
   2 GSH + NADP <=> H+ + Oxidized glutathione + NADPH  (cytosol)
   Genes: MAHDIM_00650 or MAHDIM_04955 or MAHDIM_11785

3. Glutathione:hydrogen-peroxide oxidoreductase, EC 1.11.1.9
   2 GSH + H2O2 => 2 H2O + Oxidized glutathione  (cytosol)
   Genes: MAHDIM_07730

4. Glutathione: 5-HPETE oxidoreductase, EC 1.11.1.9
   2 GSH + 5(S)-HPETE => H2O + Oxidized glutathione + 5-HETE  (cytosol)
   Genes: MAHDIM_07730

5. Glutathione: 15-HPETE oxidoreductase, EC 1.11.1.9
   2 GSH + 15(S)-HPETE => H2O + Oxidized glutathione + 15(S)-HETE  (cytosol)
   Genes: MAHDIM_07730

Genes: MAHDIM_00650, MAHDIM_04955, MAHDIM_11785, MAHDIM_07730